Pathway: Biosynthesis of nucleotide sugars - Rhagoletis zephyria (snowberry fruit fly)
KEGG pathway rze01250
Organism: Rhagoletis zephyria (snowberry fruit fly) (Eukaryotes > Animals > Insects > Diptera)
Genes are placed on KEGG's reference pathway by orthology. The organism may not use every step.
Class: Pathway map

UDP-GlcNAc biosynthesis, eukaryotes, Fru-6P => UDP-GlcNAc (module M00892, complete in this genome)
1) D-Fructose 6-phosphate => D-Glucosamine 6-phosphate. L-Glutamine + D-Fructose 6-phosphate <=> L-Glutamate + D-Glucosamine 6-phosphate (R00768, EC 2.6.1.16). Catalysed by glutamine---fructose-6-phosphate transaminase (isomerizing): 108363341, 108380200.
2) D-Glucosamine 6-phosphate => N-Acetyl-D-glucosamine 6-phosphate. Acetyl-CoA + D-Glucosamine 6-phosphate <=> CoA + N-Acetyl-D-glucosamine 6-phosphate (R02058, EC 2.3.1.4). Catalysed by glucosamine-phosphate N-acetyltransferase: Gnpnat (108371133).
3) N-Acetyl-D-glucosamine 6-phosphate <=> N-Acetyl-alpha-D-glucosamine 1-phosphate (R08193, EC 5.4.2.3). Catalysed by phosphoacetylglucosamine mutase: 108355624, nst (108369789).
4) N-Acetyl-alpha-D-glucosamine 1-phosphate => UDP-N-acetyl-alpha-D-glucosamine. UTP + N-Acetyl-alpha-D-glucosamine 1-phosphate <=> Diphosphate + UDP-N-acetyl-alpha-D-glucosamine (R00416, EC 2.7.7.23). Catalysed by UDP-N-acetylglucosamine/UDP-N-acetylgalactosamine diphosphorylase: 108355710, 108361352.

UDP-Glc biosynthesis, Glc => UDP-Glc (module M00549, complete in this genome)
1) alpha-D-Glucose => alpha-D-Glucose 6-phosphate. ATP + alpha-D-Glucose <=> ADP + alpha-D-Glucose 6-phosphate (R01786, EC 2.7.1.1). Catalysed by hexokinase: Hex-A (108373742), Hex-C (108374113), 108375754, 108379984.
2) alpha-D-Glucose 6-phosphate => D-Glucose 1-phosphate. D-Glucose 1-phosphate <=> alpha-D-Glucose 6-phosphate (R00959, EC 5.4.2.2). Catalysed by phosphoglucomutase: Pgm2a (108361104), Pgm1 (108367668), 108378890; phosphoglucomutase / phosphopentomutase: 108381851.
3) D-Glucose 1-phosphate => UDP-glucose. UTP + D-Glucose 1-phosphate <=> Diphosphate + UDP-glucose (R00289, EC 2.7.7.9). Catalysed by UTP--glucose-1-phosphate uridylyltransferase: UGP (108378260).

GDP-Man biosynthesis, Man => GDP-Man (module M01015, complete in this genome)
1) D-Mannose => D-Mannose 6-phosphate. ATP + D-Mannose <=> ADP + D-Mannose 6-phosphate (R01326, EC 2.7.1.1). Catalysed by hexokinase: Hex-A, Hex-C, 108375754, 108379984.
2) D-Mannose 6-phosphate <=> D-Mannose 1-phosphate (R01818, EC 5.4.2.8). Catalysed by phosphomannomutase: Pmm2 (108369791), 108380754.
3) D-Mannose 1-phosphate => GDP-mannose. GTP + D-Mannose 1-phosphate <=> Diphosphate + GDP-mannose (R00885, EC 2.7.7.13). Catalysed by mannose-1-phosphate guanylyltransferase: Gmppa (108358993), 108367755, 108369019, Gmppb (108372429).

UDP-Gal biosynthesis, Gal => UDP-Gal (module M00554, complete in this genome)
1) alpha-D-Galactose => alpha-D-Galactose 1-phosphate. ATP + alpha-D-Galactose <=> ADP + alpha-D-Galactose 1-phosphate (R01092, EC 2.7.1.6). Catalysed by galactokinase: 108367511, 108378767.
2) alpha-D-Galactose 1-phosphate => UDP-alpha-D-galactose. UDP-glucose + alpha-D-Galactose 1-phosphate <=> D-Glucose 1-phosphate + UDP-alpha-D-galactose (R00955, EC 2.7.7.12). Catalysed by UDPglucose--hexose-1-phosphate uridylyltransferase: Galt (108358182), 108373760.

GDP-L-Fuc biosynthesis, GDP-Man => GDP-L-Fuc (module M01016, complete in this genome)
1) GDP-mannose => GDP-4-dehydro-6-deoxy-D-mannose. GDP-mannose <=> GDP-4-dehydro-6-deoxy-D-mannose + H2O (R00888, EC 4.2.1.47). Catalysed by GDPmannose 4,6-dehydratase: Gmd (108364494), 108374327.
2) GDP-4-dehydro-6-deoxy-D-mannose => GDP-L-fucose. GDP-L-fucose + NADP+ <=> GDP-4-dehydro-6-deoxy-D-mannose + NADPH + H+ (R05692, EC 1.1.1.271). Catalysed by GDP-L-fucose synthase: Gmer (108362715), 108378134.

CMP-Neu5Ac/Neu5Gc biosynthesis, animals, UDP-GlcNAc => CMP-Neu5Ac => CMP-Neu5Gc (module M00955, partly present)
1) UDP-N-acetyl-alpha-D-glucosamine => N-Acetyl-D-mannosamine. Reaction R00414. No gene is listed for this step.
2) N-Acetyl-D-mannosamine => N-Acetyl-D-mannosamine 6-phosphate. Reaction R02705. No gene is listed for this step.
3) N-Acetyl-D-mannosamine 6-phosphate => N-Acetylneuraminate 9-phosphate. N-Acetylneuraminate 9-phosphate + Orthophosphate <=> N-Acetyl-D-mannosamine 6-phosphate + Phosphoenolpyruvate + H2O (R04435, EC 2.5.1.56, 2.5.1.57). Catalysed by sialic acid synthase: NANS (108365099).
4) N-Acetylneuraminate 9-phosphate => N-Acetylneuraminate. N-Acetylneuraminate 9-phosphate + H2O <=> N-Acetylneuraminate + Orthophosphate (R01805, EC 3.1.3.29). Catalysed by N-acylneuraminate-9-phosphatase: 108372759, 108382452.
5) N-Acetylneuraminate <=> CMP-N-acetylneuraminate. CTP + N-Acetylneuraminate <=> Diphosphate + CMP-N-acetylneuraminate (R01117, EC 2.7.7.43). Catalysed by N-acylneuraminate/3-deoxy-D-glycero-D-galacto-nononate cytidylyltransferase: Csas (108362028).
6) CMP-N-acetylneuraminate <=> CMP-N-glycoloylneuraminate. Reaction R01115. No gene is listed for this step.

UDP-Xyl/L-Ara biosynthesis, UDP-Glc => UDP-Xyl => UDP-L-Ala (module M00997, partly present)
1) UDP-glucose => UDP-glucuronate. UDP-glucose + H2O + 2 NAD+ <=> UDP-glucuronate + 2 NADH + 2 H+ (R00286, EC 1.1.1.22). Catalysed by UDPglucose 6-dehydrogenase: sgl (108362219), 108367714, 108381113.
2) UDP-glucuronate => UDP-D-xylose. UDP-glucuronate <=> UDP-D-xylose + CO2 (R01384, EC 4.1.1.35). Catalysed by UDP-glucuronate decarboxylase: Uxs (108372971), 108374133.
3) UDP-D-xylose <=> UDP-L-arabinose. Reaction R01473. No gene is listed for this step.

Further reactions
  D-Fructose 6-phosphate <=> D-Mannose 6-phosphate. D-Mannose 6-phosphate <=> D-Fructose 6-phosphate (R00772, EC 5.3.1.8). Catalysed by mannose-6-phosphate isomerase: Mpi (108358817).
  N-Acetyl-alpha-D-galactosamine 1-phosphate => UDP-N-acetyl-D-galactosamine. UTP + N-Acetyl-alpha-D-galactosamine 1-phosphate <=> Diphosphate + UDP-N-acetyl-D-galactosamine (R10183, EC 2.7.7.83). Catalysed by UDP-N-acetylglucosamine/UDP-N-acetylgalactosamine diphosphorylase: 108355710, 108361352.
  D-Mannose 6-phosphate => 3-Deoxy-D-glycero-D-galacto-non-2-ulopyranosonate 9-phosphate. Phosphoenolpyruvate + D-Mannose 6-phosphate + H2O <=> 3-Deoxy-D-glycero-D-galacto-non-2-ulopyranosonate 9-phosphate + Orthophosphate (R11439, EC 2.5.1.132). Catalysed by sialic acid synthase: NANS.
  3-Deoxy-D-glycero-D-galacto-non-2-ulopyranosonate => CMP-3-deoxy-D-glycero-D-galacto-non-2-ulopyranosonate. CTP + 3-Deoxy-D-glycero-D-galacto-non-2-ulopyranosonate <=> Diphosphate + CMP-3-deoxy-D-glycero-D-galacto-non-2-ulopyranosonate (R11441, EC 2.7.7.92). Catalysed by N-acylneuraminate/3-deoxy-D-glycero-D-galacto-nononate cytidylyltransferase: Csas.
  myo-Inositol => D-Glucuronate. myo-Inositol + Oxygen <=> D-Glucuronate + H2O (R01184, EC 1.13.99.1). Catalysed by inositol oxygenase: Miox (108358648).
  N-Acetyl-D-glucosamine => N-Acetyl-D-glucosamine 6-phosphate. ATP + N-Acetyl-D-glucosamine <=> ADP + N-Acetyl-D-glucosamine 6-phosphate (R01201, EC 2.7.1.59). Catalysed by N-acetylglucosamine kinase: Nagk (108376447), 108382864.
  UDP-glucose <=> UDP-alpha-D-galactose (R00291, EC 5.1.3.2). Catalysed by UDP-glucose 4-epimerase: Gale (108364991), 108375290, 108381722.
  alpha-D-Glucose 6-phosphate <=> D-Fructose 6-phosphate (R13199, EC 5.3.1.9). Catalysed by glucose-6-phosphate isomerase: Pgi (108368911), 108371432.
  D-Fructose => D-Fructose 6-phosphate. ATP + D-Fructose <=> ADP + D-Fructose 6-phosphate (R00760, EC 2.7.1.1). Catalysed by hexokinase: Hex-A, Hex-C, 108375754, 108379984.
  D-Glucosamine => D-Glucosamine 6-phosphate. ATP + D-Glucosamine <=> ADP + D-Glucosamine 6-phosphate (R01961, EC 2.7.1.1). Catalysed by hexokinase: Hex-A, Hex-C, 108375754, 108379984.
  N-Acetyl-D-galactosamine => N-Acetyl-alpha-D-galactosamine 1-phosphate. N-Acetyl-D-galactosamine + ATP <=> N-Acetyl-alpha-D-galactosamine 1-phosphate + ADP (R08967, EC 2.7.1.157). Catalysed by N-acetylgalactosamine kinase: Galk (108373683).

Modules complete in this genome
  UDP-Glc biosynthesis, Glc => UDP-Glc (M00549)
  UDP-Gal biosynthesis, Gal => UDP-Gal (M00554)
  UDP-GlcNAc biosynthesis, eukaryotes, Fru-6P => UDP-GlcNAc (M00892)
  GDP-L-Fuc biosynthesis, GDP-Man => GDP-L-Fuc (M01016)
  UDP-GlcNAc biosynthesis, GlcNAc => UDP-GlcNAc (M01003)
  GDP-Man biosynthesis, Man => GDP-Man (M01015)
  GDP-Man biosynthesis, Fru-6P => GDP-Man (M01000)
